One subsystem of Path2Models BMID000000141160, a genome-scale metabolic model of Campylobacter hominis (strain ATCC BAA-381 / LMG 19568 / NCTC 13146 / CH001A): 2 reactions and 2 genes.
The model assigns no subsystems; reactions are grouped by the KEGG pathway of their KEGG reaction, so a group may be only a fragment of its pathway. Arrows are two-way because the pipeline did not curate directions.

- 2 H2O + benzonitrile <-> NH4(+) + benzoate in the intracellular. Nitrile aminohydrolase (EC 3.5.5.1, 3.5.5.5, 3.5.5.7), encoded by CHAB381_0911.
- CoA + 3-hydroxy-5- oxohexanoyl-CoA <-> acetyl-CoA(4-) + (S)-3-hydroxybutanoyl-CoA(4-) in the intracellular. R07833 (EC 2.3.1.-), encoded by CHAB381_0836.

Subsystem: Aminobenzoate degradation